One subsystem of Pseudomonas aeruginosa PAO1 SEED model (binfalse/BiVeS-SBML), a genome-scale metabolic model of Pseudomonas aeruginosa PAO1: 5 reactions and 7 genes.

1. 2-Oxo-2,5-dihydrofuran-5-acetate delta3-delat2-isomerase, EC 5.3.3.4
   Muconolactone ⇌ 3-oxoadipate-enol-lactone  (cytosol)
   Genes: peg.2508

2. 4-Carboxymethylbut-3-en-4-olide enol-lactonohydrolase, EC 3.1.1.24
   H2O + 3-oxoadipate-enol-lactone → H+ + 3-Oxoadipate  (cytosol)
   Genes: (peg.232) or (peg.481)

3. Succinyl-CoA:3-oxoadipate CoA-transferase, EC 2.8.3.6
   Succinyl-CoA + 3-Oxoadipate ⇌ Succinate + 3-Oxoadipyl-CoA  (cytosol)
   Genes: peg.227 and peg.228

4. Catechol:oxygen 1,2-oxidoreductase(decyclizing), EC 1.13.11.1
   O2 + Catechol → 2 H+ + cis,cis-Muconate  (cytosol)
   Genes: peg.2507

5. 2,5-Dihydro-5-oxofuran-2-acetate lyase (decyclizing), EC 5.5.1.1
   Muconolactone ⇌ H+ + cis,cis-Muconate  (cytosol)
   Genes: peg.2509

Subsystem: Catechol branch of beta-ketoadipate pathway